Pentose phosphate pathway - Paenibacillus sp. CAA11
KEGG pathway pacl00030
Organism: Paenibacillus sp. CAA11 (Prokaryotes > Bacteria > Bacilli > Paenibacillus)
Projected from a reference pathway through KEGG orthologs, so not all of it need apply to this organism.
Only part of this genome's gene assignments is listed here.
Class: Metabolism > Carbohydrate metabolism

The pentose phosphate pathway is a process of glucose turnover that produces NADPH as reducing equivalents and pentoses as essential parts of nucleotides. There are two different phases in the pathway. One is irreversible oxidative phase in which glucose-6P is converted to ribulose-5P by oxidative decarboxylation, and NADPH is generated. The other is reversible non-oxidative phase in which phosphorylated sugars are interconverted to generate xylulose-5P, ribulose-5P, and ribose-5P. Phosphoribosyl pyrophosphate (PRPP) formed from ribose-5P is an activated compound used in the biosynthesis of histidine and purine/pyrimidine nucleotides. This pathway map also shows the Entner-Doudoroff pathway where 6-P-gluconate is dehydrated and then cleaved into pyruvate and glyceraldehyde-3P.

Formaldehyde assimilation, ribulose monophosphate pathway (module M00345, complete in this genome)
1. D-Ribulose 5-phosphate + Formaldehyde <=> D-arabino-Hex-3-ulose 6-phosphate (R05338, EC 4.1.2.43). Catalysed by 3-hexulose-6-phosphate synthase: hxlA (DCC85_16455).
2. D-arabino-Hex-3-ulose 6-phosphate <=> D-Fructose 6-phosphate (R05339, EC 5.3.1.27). Catalysed by 6-phospho-3-hexuloisomerase: hxlB (DCC85_16450).
3. D-Fructose 6-phosphate => D-Fructose 1,6-bisphosphate. ATP + D-Fructose 6-phosphate <=> ADP + D-Fructose 1,6-bisphosphate (R00756, EC 2.7.1.11). Catalysed by 6-phosphofructokinase 1: pfkA (DCC85_07895).
4. D-Fructose 1,6-bisphosphate <=> D-Glyceraldehyde 3-phosphate. D-Fructose 1,6-bisphosphate <=> Glycerone phosphate + D-Glyceraldehyde 3-phosphate (R01068, EC 4.1.2.13). Catalysed by fructose-bisphosphate aldolase, class II: fba (DCC85_00620).

Pentose phosphate pathway, non-oxidative phase, fructose-6P => ribose-5P (module M00007, partly present)
1. D-Fructose 6-phosphate + D-Glyceraldehyde 3-phosphate <=> D-Erythrose 4-phosphate + D-Xylulose 5-phosphate (R01067, EC 2.2.1.1). Catalysed by transketolase: tkt (DCC85_06155).
2. D-Erythrose 4-phosphate + D-Fructose 6-phosphate <=> Sedoheptulose 7-phosphate + D-Glyceraldehyde 3-phosphate. Reaction R08575.
3. Sedoheptulose 7-phosphate + D-Glyceraldehyde 3-phosphate <=> D-Ribose 5-phosphate + D-Xylulose 5-phosphate (R01641, EC 2.2.1.1). Catalysed by transketolase: tkt.
4. D-Xylulose 5-phosphate <=> D-Ribulose 5-phosphate. Reaction R01529.
5. D-Ribulose 5-phosphate <=> D-Ribose 5-phosphate. D-Ribose 5-phosphate <=> D-Ribulose 5-phosphate (R01056, EC 5.3.1.6). Catalysed by ribose 5-phosphate isomerase A: DCC85_08400.

Further reactions
D-Fructose 1,6-bisphosphate => D-Fructose 6-phosphate. D-Fructose 1,6-bisphosphate + H2O <=> D-Fructose 6-phosphate + Orthophosphate (R00762, EC 3.1.3.11). Catalysed by fructose-1,6-bisphosphatase III: DCC85_11160.
D-Gluconic acid => 6-Phospho-D-gluconate. ATP + D-Gluconic acid <=> ADP + 6-Phospho-D-gluconate (R01737, EC 2.7.1.12). Catalysed by gluconokinase: gntK (DCC85_08375), gntK (DCC85_22815).
alpha-D-Ribose 1-phosphate <=> D-Ribose 5-phosphate (R01057, EC 5.4.2.7). Catalysed by phosphopentomutase: deoB (DCC85_13095).
2-Deoxy-D-ribose 1-phosphate <=> 2-Deoxy-D-ribose 5-phosphate (R02749, EC 5.4.2.7). Catalysed by phosphopentomutase: deoB.
2-Deoxy-D-ribose 5-phosphate <=> D-Glyceraldehyde 3-phosphate. 2-Deoxy-D-ribose 5-phosphate <=> D-Glyceraldehyde 3-phosphate + Acetaldehyde (R01066, EC 4.1.2.4). Catalysed by deoxyribose-phosphate aldolase: deoC (DCC85_05765).

Modules complete in this genome
Formaldehyde assimilation, ribulose monophosphate pathway (M00345)
Pentose phosphate pathway, archaea, fructose-6P => ribose-5P (M00580)
